# Cardiolipin Biosynthesis CL(i-14:0/16:0/18:0/20:0) (SMP0235682)

Organism: Homo sapiens
Category: Metabolite Pathway / Metabolic

## Reactions among these elements
1. Dihydroxyacetone phosphate + NADH => Glycerol 3-phosphate + NAD; catalysed by Glycerol-3-phosphate dehydrogenase [NAD(+)], cytoplasmic (GPD1)
2. Isotetradecanoyl-CoA + Glycerol 3-phosphate => Coenzyme A + LysoPA(i-14:0/0:0); catalysed by Glycerol-3-phosphate acyltransferase (GPAM)

## Proteins
Glycerol-3-phosphate dehydrogenase [NAD(+)], cytoplasmic (GPD1, P21695); 1-Acyl-sn-glycerol-3-phosphate acyltransferase epsilon (AGPAT5, Q9NUQ2); Phosphatidate cytidylyltransferase 2 (CDS2, O95674); CDP-diacylglycerol--glycerol-3-phosphate 3-phosphatidyltransferase, mitochondrial (PGS1, Q32NB8); Phosphatidylglycerophosphatase and protein-tyrosine phosphatase 1 (PTPMT1, Q8WUK0); Cardiolipin synthase (CRLS1, Q9UJA2); Glycerol-3-phosphate acyltransferase

## Genes in the diagram
GPAM

## Metabolites
CDP-DG(18:0/20:0); Coenzyme A; Cytidine monophosphate; Cytidine triphosphate; Dihydroxyacetone phosphate; Glycerol 3-phosphate; Hydrogen Ion; Isotetradecanoyl-CoA; LysoPA(i-14:0/0:0); NAD; NADH; PG(16:0/16:0); Phosphate; Pyrophosphate; Water

## Description
Cardiolipin (CL) is an important component of the inner mitochondrial membrane where it constitutes about 20% of the total lipid composition. It is essential for the optimal function of numerous enzymes that are involved in mitochondrial energy metabolism (Wikipedia). Cardiolipin biosynthesis occurs mainly in the mitochondria, but there also exists an alternative synthesis route for CDP-diacylglycerol that takes place in the endoplasmic reticulum. This second route may supplement this pathway. All membrane-localized enzymes are coloured dark green in the image. First, dihydroxyacetone phosphate (or glycerone phosphate) from glycolysis is used by the cytosolic enzyme glycerol-3-phosphate dehydrogenase [NAD(+)] to synthesize sn-glycerol 3-phosphate. Second, the mitochondrial outer membrane enzyme glycerol-3-phosphate acyltransferase esterifies an acyl-group to the sn-1 position of sn-glycerol 3-phosphate to form 1-acyl-sn-glycerol 3-phosphate (lysophosphatidic acid or LPA). Third, the enzyme 1-acyl-sn-glycerol-3-phosphate acyltransferase converts LPA into phosphatidic acid (PA or 1,2-diacyl-sn-glycerol 3-phosphate) by esterifying an acyl-group to the sn-2 position of the glycerol backbone. PA is then transferred to the inner mitochondrial membrane to continue cardiolipin synthesis. Fourth, magnesium-dependent phosphatidate cytidylyltransferase catalyzes the conversion of PA into CDP-diacylglycerol. Fifth, CDP-diacylglycerol--glycerol-3-phosphate 3-phosphatidyltransferase synthesizes phosphatidylglycerophosphate (PGP). Sixth, phosphatidylglycerophosphatase and protein-tyrosine phosphatase dephosphorylates PGP to form phosphatidylglycerol (PG). Last, cardiolipin synthase catalyzes the synthesis of cardiolipin by transferring a phosphatidyl group from a second CDP-diacylglycerol to PG. It requires a divalent metal cation cofactor.

## References
PMID 16678169, PMID 21173190, PMID 22409430, PMID 16460752, PMID 24549054, PMID 7772607, PMID 14702039, PMID 17974005